AGORA2 Escherichia coli KTE37: Glyoxylate and dicarboxylate metabolism
Organism: Escherichia coli KTE37
20 reactions and 42 genes.

- 2-Hydroxy-3-oxoadipate + CO2 ⇌ 2-Oxoglutarate + glyoxylate + H+ in the cytosol. 2-Hydroxy-3-oxoadipate glyoxylate-lyase (carboxylating), encoded by WG5_RS01835 or WP_001329868.1.
- 2 glyoxylate + H+ → 2-Hydroxy-3-oxopropanoate + CO2 in the cytosol. glyoxalate carboligase (EC 4.1.1.47), encoded by WG5_RS12940 or WP_001571054.1. MetaNetX MNXR2736.
- 3-hydroxypyruvate ⇌ 2-Hydroxy-3-oxopropanoate in the cytosol. hydroxypyruvate isomerase (EC 5.3.1.22), encoded by WG5_RS24145 or WP_001571055.1 or WG5_RS12935. MetaNetX MNXR3014.
- 2-Hydroxy-3-oxopropanoate + H+ + NADH → D-glycerate + NAD+ in the cytosol. tartronate semialdehyde reductase irreversible, encoded by (WP_001303675.1 or WG5_RS21790 or WP_000765837.1 or WG5_RS12930) or (WP_000765837.1 or WG5_RS12930 or WG5_RS21790 or WP_001303675.1).
- ATP + D-glycerate → D-Glycerate 2-phosphate + ADP + H+ in the cytosol. Glycerate Kinase (EC 2.7.1.165, 2.7.1.31), encoded by WG5_RS01140 or WP_001302086.1 or WG5_RS07785. KEGG R08572; MetaNetX MNXR100329.
- 2-Hydroxy-3-oxopropanoate + H+ + NADPH ⇌ D-glycerate + NADP+ in the cytosol. tartronate semialdehyde reductase, NADP (EC 1.1.1.60), encoded by (WG5_RS12930 or WP_000765837.1 or WG5_RS21790 or WP_001303675.1) or (WG5_RS12930 or WP_000765837.1 or WG5_RS21790 or WP_001303675.1). MetaNetX MNXR6034.
- glyoxylate + H2O + NAD+ → 2 H+ + NADH + oxalate(2-) in the cytosol. Glyoxylate Oxidase, encoded by WP_000115972.1 or WP_001075686.1 or WP_000183976.1 or WP_000153502.1. MetaNetX MNXR100304.
- CoA + H+ + L-malate ⇌ Acetyl-CoA + glyoxylate + H2O in the cytosol. Glyoxylate synthase, reversible (EC 2.3.3.9), encoded by 1169354.3.3953_45.peg or 1169354.3.5082_44.peg. MetaNetX MNXR3388.
- Formate + NAD+ → CO2 + NADH in the cytosol. Formate Dehydrogenase (EC 1.2.1.2), encoded by WG5_RS08655 or (WG5_RS08670 or WG5_RS08665) or WG5_RS08660 or WG5_RS08530 or (WG5_RS17790 or WG5_RS17785) or WG5_RS17800 or WG5_RS17795 or WG5_RS17780. Rhea 15988; KEGG R00519; MetaNetX MNXR99475.
- glycolaldehyde + H2O + NAD+ ⇌ glycolate + 2 H+ + NADH in the cytosol. Glycolaldehyde dehydrogenase (EC 1.2.1.21), encoded by WG5_RS08850. MetaNetX MNXR2565.
- glycolate + O2 → glyoxylate + Hydrogen peroxide in the cytosol. Glycolate oxidase (EC 1.1.3.15), encoded by WG5_RS22505 and unknown gene. Rhea 25314; KEGG R00475; MetaNetX MNXR100338.
- glycolate + Ubiquinone-8 → glyoxylate + Ubiquinol-8 in the cytosol. Glycolate oxidase (EC 1.1.3.15), encoded by WG5_RS22515 and WG5_RS22505 and WG5_RS22510. MetaNetX MNXR55600.
- glycolate + Menaquinone 8 → glyoxylate + Menaquinol 8 in the cytosol. Glycolate oxidase (EC 1.1.3.15), encoded by WG5_RS22505 and WG5_RS22515 and WG5_RS22510. MetaNetX MNXR69173.
- 2-Demethylmenaquinone 8 + glycolate → 2-Demethylmenaquinol 8 + glyoxylate in the cytosol. Glycolate oxidase (EC 1.1.3.15), encoded by WG5_RS22510 and WG5_RS22505 and WG5_RS22515. MetaNetX MNXR69174.
- H+ + (S)-lactaldehyde + NADH ⇌ (S)-propane-1,2-diol + NAD+ in the cytosol. lacaldehyde reductase (S-propane-1,2-diol forming) (EC 1.1.1.77), encoded by (WG5_RS23820 or WP_001571828.1) or (WP_001571828.1 or WG5_RS23820). Rhea 15936; KEGG R02258; MetaNetX MNXR95714.
- 2-phosphonatoglycolate(3-) + H2O → glycolate + phosphate in the cytosol. Phosphoglycolate Phosphatase (EC 3.1.3.18), encoded by WG5_RS20610 or WP_001031735.1. MetaNetX MNXR4193.
- H+ + L-tartrate → CO2 + D-glycerate in the cytosol. (R,R)-tartrate carboxy-lyase (D-glycerate-forming), irreversible, encoded by WG5_RS06975 and WG5_RS06975.
- L-tartrate → H2O + Oxaloacetate in the cytosol. L(+)-tartrate dehydratase (EC 4.2.1.32), encoded by WG5_RS22105 or WG5_RS22110. MetaNetX MNXR8544.
- NAD+ + L-tartrate ⇌ H+ + NADH + Oxaloglycolate in the cytosol. tartrate dehydrogenase (EC 1.1.1.93), encoded by (WG5_RS06975 and WG5_RS06975) or (WG5_RS06975 or WP_000978487.1). MetaNetX MNXR93883.
- NAD+ + meso-Tartrate ⇌ H+ + NADH + Oxaloglycolate in the cytosol. meso-Tartaric acid:NAD+ oxidoreductase (EC 1.1.1.93), encoded by (WG5_RS06975 and WG5_RS06975) or (WG5_RS06975 or WP_000978487.1). MetaNetX MNXR7120.